archaetidylserine and archaetidylethanolamine biosynthesis in Parabacteroides distasonis ATCC 8503
Subsystem of . (ModelSEED/MicrobiomeNotebooks), a genome-scale metabolic model of Parabacteroides distasonis ATCC 8503. It holds 4 reactions.
The model file names no subsystems; reactions are grouped by the subsystem or pathway that their identifiers have in BiGG, VMH, KEGG or MetaCyc, so a group may be only a fragment of its pathway.

- (2S)-2,3-bis{[(3R,7R,11R)-3,7,11,15-tetramethylhexadecyl]oxy}propyl phosphate + CTP -> 5'-O-[({[(2S)-2,3-bis{[(3R,7R,11R)-3,7,11,15-tetramethylhexadecyl]oxy}propoxy]phosphinato}oxy)phosphinato]cytidine + PPi in the cytosol. rxn44084_c0 (EC 2.7.7.67), no gene assigned.
- L-Serine + 5'-O-[({[(2S)-2,3-bis{[(3R,7R,11R)-3,7,11,15-tetramethylhexadecyl]oxy}propoxy]phosphinato}oxy)phosphinato]cytidine -> CMP + H+ + (2S,8S,13R,17R,21R)-2-azaniumyl-13,17,21,25-tetramethyl-5-oxido-8-{[(3R,7R,11R)-3,7,11,15-tetramethylhexadecyl]oxy}-4,6,10-trioxa-5-phosphahexacosan-1-oate 5-oxide in the cytosol. rxn41413_c0 (EC 2.7.8.38), no gene assigned.
- H+ + (2S,8S,13R,17R,21R)-2-azaniumyl-13,17,21,25-tetramethyl-5-oxido-8-{[(3R,7R,11R)-3,7,11,15-tetramethylhexadecyl]oxy}-4,6,10-trioxa-5-phosphahexacosan-1-oate 5-oxide -> CO2 + 2,3-O-phytanyl-sn-glycero-1-phosphoethanolamine in the cytosol. rxn45998_c0, no gene assigned.
- H+ + (2S,8S,12E,16E,20E)-2-azaniumyl-13,17,21,25-tetramethyl-5-oxido-8-{[(2E,6E,10E)-3,7,11,15-tetramethylhexadeca-2,6,10,14-tetraen-1-yl]oxy}-4,6,10-trioxa-5-phosphahexacosa-12,16,20,24-tetraen-1-oate 5-oxide -> CO2 + 2,3-bis-O-geranylgeranyl-sn-glycero-1-phosphoethanolamine in the cytosol. archaetidylserine decarboxylase, no gene assigned.